CL_bin_11_pep (JianfengLiu1/Biohydrogen_GEMs_iMeta): Exchange and demand reactions
Organism: an organism or community that the file does not name
6 reactions.

Boundary reactions, cytosol, leaves the system: 5-Methylthio-5-deoxy-D-ribulose 1-phosphate; 2-Octaprenyl-6-hydroxyphenol; Siroheme.
Boundary reactions, extracellular space, both ways: L-Fucose; Beta D glucose 6 phosphate; Propanoyl phosphate.